phaeogem Phytophthora infestans: urea cycle
Organism: Phytophthora infestans
5 reactions and 20 genes.

1. rxn07456
   2 ATP + hydrogencarbonate + ammonium => phosphate + 2 H+ + 2 ADP + carbamoyl phosphate  (cytosol)
   Genes: (PITG_10454T0 and PITG_10452T0) or (PITG_03098T0) or (PITG_06979T0) or (PITG_03098T0 and PITG_06031T0) or (PITG_06032T0)

2. Carbamoyl-phosphate:L-ornithine carbamoyltransferase
   L-ornithine + carbamoyl phosphate <=> H+ + L-citrulline + phosphate  (cytosol)
   Genes: (predicted_SPRG_03863T0_vs_supercont1.26) or (predicted_Ecto_sp1_M_contig565_13438_1_vs_supercont1.26) or (predicted_F_mitchelliae_contig1076_622_1_vs_supercont1.26) or (predicted_Ecto_sp2_M_contig61_12902_1_vs_supercont1.26) or (predicted_S_rigidula_F_contig14204_1_2_vs_supercont1.26) or (predicted_S_fusiforme_g1101_t1_vs_supercont1.26) or (predicted_FRACYDRAFT_268473_vs_supercont1.26) or (predicted_PYU1_T011673_vs_supercont1.26)

3. L-Citrulline:L-aspartate ligase (AMP-forming)
   L-aspartate + L-citrulline + ATP => H+ + L-arginino-succinate + diphosphate + AMP  (cytosol)
   Genes: PITG_05374T0

4. N-(L-Argininosuccinate) arginie-lyase
   L-arginino-succinate <=> L-arginine + fumarate  (cytosol)
   Genes: (PITG_17786T0) or (PITG_12471T0)

5. L-Arginine amidinohydrolase
   H2O + L-arginine <=> urea + L-ornithine  (cytosol)
   Genes: (PITG_22069T0 and PITG_04851T0) or (PITG_04857T0)

Genes: PITG_22069T0, PITG_04851T0, PITG_04857T0, PITG_17786T0, PITG_12471T0, PITG_05374T0, predicted_SPRG_03863T0_vs_supercont1.26, predicted_Ecto_sp1_M_contig565_13438_1_vs_supercont1.26, predicted_F_mitchelliae_contig1076_622_1_vs_supercont1.26, predicted_Ecto_sp2_M_contig61_12902_1_vs_supercont1.26, predicted_S_rigidula_F_contig14204_1_2_vs_supercont1.26, predicted_S_fusiforme_g1101_t1_vs_supercont1.26, predicted_FRACYDRAFT_268473_vs_supercont1.26, predicted_PYU1_T011673_vs_supercont1.26, PITG_10454T0, PITG_10452T0, PITG_03098T0, PITG_06979T0, PITG_06031T0, PITG_06032T0